One subsystem of MEint10152 (celawson87/reverseEcology), a genome-scale metabolic model of an organism or community that the file does not name: 25 reactions and 21 genes.
The model file names no subsystems; reactions are grouped by the subsystem or pathway that their identifiers have in BiGG, VMH, KEGG or MetaCyc, so a group may be only a fragment of its pathway.

- UDP + ATP <=> UTP + ADP in the cytosol. ATP:nucleoside-diphosphate phosphatransferase (EC 2.7.4.6), encoded by MEint10152_CDS_3084.
- NH3 + UTP + ATP <=> 2 H+ + Phosphate + ADP + CTP in the cytosol. UTP:ammonia ligase(ADP-forming) (EC 6.3.4.2), encoded by MEint10152_CDS_3171.
- CDP + ATP <=> ADP + CTP in the cytosol. ATP:nucleoside-diphosphate phosphatransferase (EC 2.7.4.6), encoded by MEint10152_CDS_3084.
- UTP + L-Glutamine + ATP + H2O => 2 H+ + Phosphate + L-Glutamate + ADP + CTP in the cytosol. UTP:ammonia ligase(ADP-forming) (EC 6.3.4.2), encoded by MEint10152_CDS_3171.
- H2O + UppppU => UMP + UTP in the cytosol. P1,P4-Bis(5'-nucleosyl)-tetraphosphate nucleotidohydrolase (EC 3.6.1.17), encoded by MEint10152_CDS_3221.
- H2O + Cytidine + H+ => Uridine + NH3 in the cytosol. Cytidine aminohydrolase (EC 3.5.4.5), encoded by MEint10152_CDS_2439.
- H+ + Phosphate + Uridine <=> Ribose 1-phosphate + Uracil in the cytosol. Uridine:orthophosphate ribosyltransferase (EC 2.4.2.2, 2.4.2.3), encoded by MEint10152_CDS_2442.
- Uracil + PRPP => PPi + UMP in the cytosol. UMP:pyrophosphate phosphoribosyltransferase (EC 2.4.2.9), encoded by MEint10152_CDS_4158 and MEint10152_CDS_4158.
- Uracil + ribose-5-phosphate => H2O + Pseudouridine 5'-phosphate in the cytosol. Uracil hydro-lyase (adding D-ribose 5-phosphate) (EC 3.2.-.-, 4.2.1.70), encoded by (MEint10152_CDS_3801 and MEint10152_CDS_3646) or unknown genes and MEint10152_CDS_3406 and unknown gene and MEint10152_CDS_3164).
- dCMP + ATP <=> dCDP + ADP in the cytosol. ATP:CMP phosphotransferase (EC 2.7.4.14, 2.7.4.25), encoded by MEint10152_CDS_3163.
- dCDP + ATP <=> dCTP + ADP in the cytosol. ATP:nucleoside-diphosphate phosphatransferase (EC 2.7.4.6), encoded by MEint10152_CDS_3084.
- S-Dihydroorotate + O2 => H2O2 + Orotate in the cytosol. (S)-Dihydroorotate:oxygen oxidoreductase (EC 1.3.3.1, 1.3.98.1), encoded by MEint10152_CDS_3946.
- Orotate + PRPP => Orotidylic acid + PPi in the cytosol. Orotidine-5'-phosphate:pyrophosphate phosphoribosyltransferase (EC 2.4.2.10), encoded by MEint10152_CDS_3362.
- Orotidylic acid + H+ => CO2 + UMP in the cytosol. Orotidine-5'-phosphate carboxy-lyase (EC 4.1.1.23), encoded by MEint10152_CDS_2485.
- CMP + ATP <=> CDP + ADP in the cytosol. ATP:CMP phosphotransferase (EC 2.7.4.14, 2.7.4.25), encoded by MEint10152_CDS_3163.
- CDP + trdrd => H2O + dCDP + trdox in the cytosol. 2'-Deoxycytidine diphosphate:oxidized-thioredoxin 2'-oxidoreductase (EC 1.17.4.1), encoded by MEint10152_CDS_3634 and MEint10152_CDS_3633 and MEint10152_CDS_3656.
- 5-10-Methylenetetrahydrofolate + dUMP => Dihydrofolate + dTMP in the cytosol. 5,10-Methylenetetrahydrofolate:dUMP C-methyltransferase (EC 2.1.1.45), encoded by MEint10152_CDS_3473.
- H2O + S-Dihydroorotate <=> N-Carbamoyl-L-aspartate + H+ in the cytosol. (S)-Dihydroorotate amidohydrolase (EC 3.5.2.3), encoded by MEint10152_CDS_4160.
- H2O + Deoxycytidine + H+ => Deoxyuridine + NH3 in the cytosol. Deoxycytidine aminohydrolase (EC 3.5.4.14, 3.5.4.5), encoded by MEint10152_CDS_2439.
- H2CO3 + L-Glutamine + 2 ATP + H2O => H+ + 2 ADP + Phosphate + L-Glutamate + Carbamoylphosphate in the cytosol. Carbon-dioxide:L-glutamine amido-ligase (ADP-forming, (EC 6.3.5.5), encoded by unknown gene and MEint10152_CDS_2486.
- L-Aspartate + Carbamoylphosphate => 2 H+ + N-Carbamoyl-L-aspartate + Phosphate in the cytosol. Carbamoyl-phosphate:L-aspartate carbamoyltransferase (EC 2.1.3.2), encoded by MEint10152_CDS_4159.
- dTDP + ATP <=> TTP + ADP in the cytosol. ATP:nucleoside-diphosphate phosphatransferase (EC 2.7.4.6), encoded by MEint10152_CDS_3084.
- trdrd + UDP => H2O + trdox + dUDP in the cytosol. 2'-Deoxyuridine 5'-diphosphate:oxidized-thioredoxin (EC 1.17.4.1), encoded by MEint10152_CDS_3634 and MEint10152_CDS_3633 and MEint10152_CDS_3656.
- dUDP + ATP <=> dUTP + ADP in the cytosol. ATP:nucleoside-diphosphate phosphatransferase (EC 2.7.4.6), encoded by MEint10152_CDS_3084.
- Cytidine + ITP <=> CMP + IDP in the cytosol. ITP:cytidine 5'-phosphotransferase (EC 2.7.1.48), encoded by MEint10152_CDS_3163.

Genes: MEint10152_CDS_3084, MEint10152_CDS_4159, MEint10152_CDS_2485, MEint10152_CDS_3221, MEint10152_CDS_2439, MEint10152_CDS_3163, MEint10152_CDS_3171, MEint10152_CDS_4158, MEint10152_CDS_3801, MEint10152_CDS_3646, MEint10152_CDS_3406, MEint10152_CDS_3164, MEint10152_CDS_3946, MEint10152_CDS_3473, MEint10152_CDS_4160, MEint10152_CDS_3634, MEint10152_CDS_3633, MEint10152_CDS_3656, MEint10152_CDS_2486, MEint10152_CDS_2442, MEint10152_CDS_3362

Subsystem: Pyrimidine metabolism